# D-Amino acid metabolism - Rhizobium sp. ACO-34A
KEGG pathway rhia00470
Organism: Rhizobium sp. ACO-34A (Prokaryotes > Bacteria > Alphaproteobacteria > Rhizobium)
Genes are placed on KEGG's reference pathway by orthology. The organism may not use every step.
Only part of this genome's gene assignments is listed here.
Class: Metabolism > Metabolism of other amino acids

## Reactions
D-Ornithine <=> 5-Amino-2-oxopentanoic acid. D-Ornithine + 2-Oxo acid <=> 5-Amino-2-oxopentanoic acid + D-Amino acid (R02459, EC 2.6.1.21). Catalysed by D-alanine transaminase: ACO34A_13940.
D-Arginine <=> 5-Guanidino-2-oxopentanoate. D-Arginine + 2-Oxo acid <=> 5-Guanidino-2-oxopentanoate + D-Amino acid (R02924, EC 2.6.1.21). Catalysed by D-alanine transaminase: ACO34A_13940.
L-Alanine <=> D-Alanine (R00401, EC 5.1.1.1). Catalysed by alanine racemase: ACO34A_27990.
D-Alanine <=> Pyruvate. D-Alanine + 2-Oxoglutarate <=> Pyruvate + D-Glutamate (R01148, EC 2.6.1.21). Catalysed by D-alanine transaminase: ACO34A_13940.
D-Alanine <=> Pyruvate. D-Amino acid + Pyruvate <=> 2-Oxo acid + D-Alanine (R01344, EC 2.6.1.21). Catalysed by D-alanine transaminase: ACO34A_13940.
D-Phenylalanine <=> Phenylpyruvate. D-Phenylalanine + 2-Oxoglutarate <=> Phenylpyruvate + D-Glutamate (R01582, EC 2.6.1.21). Catalysed by D-alanine transaminase: ACO34A_13940.
L-Proline <=> D-Proline (R01255, EC 5.1.1.4). Catalysed by proline racemase: ACO34A_25105.
D-Lysine => 6-Amino-2-oxohexanoate. D-Lysine + 2-Oxo acid <=> 6-Amino-2-oxohexanoate + D-Amino acid (R02851, EC 2.6.1.21). Catalysed by D-alanine transaminase: ACO34A_13940.
